Lactobacillus sp. UMNPBX2 (Tjmoutinho/Lactobacillus): Steroid biosynthesis
Organism: Lactobacillus sp. UMNPBX2
3 reactions and 1 gene.
The model file names no subsystems; reactions are grouped by the subsystem or pathway that their identifiers have in BiGG, VMH, KEGG or MetaCyc, so a group may be only a fragment of its pathway.

- S-Adenosyl-L-methionine + Cycloartenol <=> S-Adenosyl-homocysteine + H+ + 24-Methylenecycloartanol in the cytosol. rxn07312 (EC 2.1.1.41), encoded by 2042045_._3_._peg_._1779.
- S-Adenosyl-L-methionine + Zymosterol <=> S-Adenosyl-homocysteine + H+ + Fecosterol in the cytosol. S-Adenosyl-L-methionine:zymosterol C-methyltransferase (EC 2.1.1.41), encoded by 2042045_._3_._peg_._1779.
- Lanosterol => Squalene 2,3-oxide in the cytosol. (S)-2,3-Epoxysqualene mutase (cyclizing, lanosterol-forming) (EC 5.4.99.7), no gene assigned.